Transport, Outer Membrane Porin in an organism or community that the file does not name
Subsystem of SRR9274653.asm1 (Gibbons-Lab/2021_microbiome_course_data), a genome-scale metabolic model of an organism or community that the file does not name. It holds 66 reactions and 2 genes.
The model file names no subsystems; reactions are grouped by the subsystem or pathway that their identifiers have in BiGG, VMH, KEGG or MetaCyc, so a group may be only a fragment of its pathway.

- (R)-Propane-1,2-diol [extracellular space] <=> (R)-Propane-1,2-diol [periplasm]. (R)-Propane-1,2-diol transport via diffusion (extracellular to periplasm), no gene assigned. MetaNetX MNXR94683.
- 5-Dehydro-D-gluconate [extracellular space] <=> 5-Dehydro-D-gluconate [periplasm]. 5-Dehydro-D-gluconate transport via diffusion (extracellular to periplasm), no gene assigned. MetaNetX MNXR95067.
- 4-Aminobutanoate [extracellular space] <=> 4-Aminobutanoate [periplasm]. 4-aminobutyrate transport via diffusion (extracellular to periplasm), no gene assigned. Rhea 35035, 35036; MetaNetX MNXR94993.
- N-Acetyl-D-glucosamine [extracellular space] <=> N-Acetyl-D-glucosamine [periplasm]. N-Acetyl-D-glucosamine transport via diffusion (extracellular to periplasm), no gene assigned. MetaNetX MNXR95252.
- Adenine [extracellular space] <=> Adenine [periplasm]. Adenine transport via diffusion (extracellular to periplasm), no gene assigned. MetaNetX MNXR95445.
- L-Alanine [extracellular space] <=> L-Alanine [periplasm]. L-alanine transport via diffusion (extracellular to periplasm), no gene assigned. MetaNetX MNXR95706.
- N-Acetyl-D-glucosamine(anhydrous)N-Acetylmuramic acid [extracellular space] <=> N-Acetyl-D-glucosamine(anhydrous)N-Acetylmuramic acid [periplasm]. GlcNAc-anhMurNAc transport via diffusion (extracellular to periplasm), no gene assigned. MetaNetX MNXR95839.
- L-Arginine [extracellular space] <=> L-Arginine [periplasm]. L-arginine transport via diffusion (extracellular to periplasm), no gene assigned. Rhea 32143, 32144; MetaNetX MNXR95951.
- L-Aspartate [extracellular space] <=> L-Aspartate [periplasm]. L-aspartate transport via diffusion (extracellular to periplasm), no gene assigned. MetaNetX MNXR96107.
- Beta-Alanine [extracellular space] <=> Beta-Alanine [periplasm]. Beta-alanine transport via diffusion (extracellular to periplasm), no gene assigned. MetaNetX MNXR95682.
- Calcium [extracellular space] <=> Calcium [periplasm]. Calcium (Ca+2) transport via diffusion (extracellular to periplasm) (EC 3.6.3.8), no gene assigned. Rhea 29671, 29672; MetaNetX MNXR96436.
- Cadmium [extracellular space] <=> Cadmium [periplasm]. Cadmium (Cd+2) transport via diffusion (extracellular to periplasm), no gene assigned. Rhea 28707, 28708; MetaNetX MNXR96499.
- N,N'-diacetylchitobiose [extracellular space] <=> N,N'-diacetylchitobiose [periplasm]. Chitobiose transport via diffusion (extracellular to periplasm), no gene assigned. MetaNetX MNXR138171.
- Cellobiose [extracellular space] <=> Cellobiose [periplasm]. Cellobiose transport transport via diffusion extracellular to periplasm, no gene assigned. MetaNetX MNXR96760.
- Chloride [extracellular space] <=> Chloride [periplasm]. Chloride (Cl-1) transport via diffusion (extracellular to periplasm), no gene assigned. Rhea 29823, 29824; MetaNetX MNXR96797.
- Chloramphenicol [extracellular space] <=> Chloramphenicol [periplasm]. Chloramphenicol transport via diffusion (extracellular to periplasm), no gene assigned. Rhea 35287, 35288; MetaNetX MNXR96808.
- CO2 [extracellular space] <=> CO2 [periplasm]. CO2 transport via diffusion (extracellular to periplasm), spontaneous (no gene). MetaNetX MNXR96810.
- L-Carnitine [extracellular space] <=> L-Carnitine [periplasm]. L-carnitine transport via diffusion (extracellular to periplasm), no gene assigned. Rhea 34959, 34960; MetaNetX MNXR96906.
- D-Serine [extracellular space] <=> D-Serine [periplasm]. D-serine transport via diffusion (extracellular to periplasm), no gene assigned. Rhea 29455, 29456; MetaNetX MNXR97799.
- Ethanolamine [extracellular space] <=> Ethanolamine [periplasm]. Ethanolamine transport via diffusion (extracellular), no gene assigned. Rhea 32747, 32748; MetaNetX MNXR97974.
- Fe2+ [extracellular space] <=> Fe2+ [periplasm]. Iron (II) transport via diffusion (extracellular to periplasm), encoded by k141_30_276. Rhea 28486, 28487; MetaNetX MNXR99505.
- Sn-Glycero-3-phosphocholine [extracellular space] <=> Sn-Glycero-3-phosphocholine [periplasm]. Glycero-3-phosphocholine transport via diffusion (extracellular to periplasm), no gene assigned. Rhea 32911, 32912; MetaNetX MNXR99874.
- Sn-Glycero-3-phosphoethanolamine [extracellular space] <=> Sn-Glycero-3-phosphoethanolamine [periplasm]. Glycero-3-phosphoethanolamine transport via diffusion (extracellular to periplasm), no gene assigned. MetaNetX MNXR99884.
- Sn-Glycero-3-phospho-1-inositol [extracellular space] <=> Sn-Glycero-3-phospho-1-inositol [periplasm]. Glycero-3-phospho-1-inositol transport via diffusion (extracellular to periplasm), no gene assigned. Rhea 32915, 32916; MetaNetX MNXR99888.
- D-Gluconate [extracellular space] <=> D-Gluconate [periplasm]. D-gluconate transport via diffusion (extracellular to periplasm), no gene assigned. MetaNetX MNXR100210.
- L-Glutamine [extracellular space] <=> L-Glutamine [periplasm]. L-glutamine transport via diffusion (extracellular to periplasm), no gene assigned. MetaNetX MNXR100259.
- Glycine betaine [extracellular space] <=> Glycine betaine [periplasm]. Glycine betaine transport via diffusion (extracellular to periplasm), no gene assigned. Rhea 28943, 28944; MetaNetX MNXR100317.
- H2O [extracellular space] <=> H2O [periplasm]. H2O transport via diffusion (extracellular to periplasm), spontaneous (no gene). Rhea 29667, 29668; MetaNetX MNXR98641.
- L-Histidine [extracellular space] <=> L-Histidine [periplasm]. L-histidine transport via diffusion (extracellular to periplasm), no gene assigned. MetaNetX MNXR100649.
- Hexanoate (n-C6:0) [extracellular space] <=> Hexanoate (n-C6:0) [periplasm]. Hexanoate transport via diffusion (extracellular to periplasm), no gene assigned. MetaNetX MNXR100750.
- L-Idonate [extracellular space] <=> L-Idonate [periplasm]. L-idonate transport via diffusion (extracellular to periplasm), no gene assigned. MetaNetX MNXR100804.
- L-Isoleucine [extracellular space] <=> L-Isoleucine [periplasm]. L-isoleucine transport via diffusion (extracellular to periplasm), no gene assigned. MetaNetX MNXR100824.
- L-alanine-L-glutamate [extracellular space] <=> L-alanine-L-glutamate [periplasm]. L-alanyl-L-glutamate transport via diffusion (extracellular to periplasm), no gene assigned. Rhea 35135, 35136; MetaNetX MNXR101005.
- L-Lysine [extracellular space] <=> L-Lysine [periplasm]. L-lysine transport via diffusion (extracellular to periplasm), no gene assigned. MetaNetX MNXR101269.
- D-Mannose [extracellular space] <=> D-Mannose [periplasm]. D-mannose transport via diffusion (extracellular to periplasm), no gene assigned. MetaNetX MNXR101402.
- Methanol [extracellular space] <=> Methanol [periplasm]. Methanol transport via diffusion (extracellular to periplasm), spontaneous (no gene). Rhea 34871, 34872; MetaNetX MNXR101464.
- D-Methionine [extracellular space] <=> D-Methionine [periplasm]. D-methionine transport via diffusion (extracellular to periplasm), no gene assigned. Rhea 34911, 34912; MetaNetX MNXR101473.
- L-Methionine [extracellular space] <=> L-Methionine [periplasm]. L-methionine transport via diffusion (extracellular to periplasm), no gene assigned. MetaNetX MNXR101493.
- Magnesium [extracellular space] <=> Magnesium [periplasm]. Magnesium (Mg+2) transport via diffusion (extracellular to periplasm), no gene assigned. Rhea 29827, 29828; MetaNetX MNXR101507.
- S-Methyl-L-methionine [extracellular space] <=> S-Methyl-L-methionine [periplasm]. S-methyl-L-methionine transport via diffusion (extracellular to periplasm), no gene assigned. MetaNetX MNXR101659.
- Ammonium [extracellular space] <=> Ammonium [periplasm]. Ammonia transport via diffusion (extracellular to periplasm), spontaneous (no gene). Rhea 28747, 28748; MetaNetX MNXR101950.
- Nitrite [extracellular space] <=> Nitrite [periplasm]. Nitrite transport via diffusion (extracellular to periplasm), no gene assigned. Rhea 28983, 28984; MetaNetX MNXR101912.
- Nitrate [extracellular space] <=> Nitrate [periplasm]. Nitrate transport via diffusion (extracellular to periplasm), no gene assigned. Rhea 34923, 34924; MetaNetX MNXR101992.
- O2 [extracellular space] <=> O2 [periplasm]. Oxygen transport via diffusion (extracellular to periplasm), spontaneous (no gene). MetaNetX MNXR102090.
- Ornithine [extracellular space] <=> Ornithine [periplasm]. Ornithine transport via diffusion (extracellular to periplasm), no gene assigned. MetaNetX MNXR102223.
- Phenylacetaldehyde [extracellular space] <=> Phenylacetaldehyde [periplasm]. Phenethylacetaldehyde transport via diffusion (extracellular to periplasm), no gene assigned. MetaNetX MNXR102312.
- Phenethylamine [extracellular space] <=> Phenethylamine [periplasm]. Phenethylamine transport via diffusion (extracellular to periplasm), no gene assigned. Rhea 29743, 29744; MetaNetX MNXR102462.
- Propionate (n-C3:0) [extracellular space] <=> Propionate (n-C3:0) [periplasm]. Propionate transport via diffusion, no gene assigned. MetaNetX MNXR103094.
- L-Proline [extracellular space] <=> L-Proline [periplasm]. L-proline transport via diffusion (extracellular to periplasm), no gene assigned. MetaNetX MNXR103213.
- Putrescine [extracellular space] <=> Putrescine [periplasm]. Putrescine transport via diffusion (extracellular to periplasm), no gene assigned. MetaNetX MNXR103339.
- Raffinose [extracellular space] <=> Raffinose [periplasm]. Raffinose transport transport via diffusion extracellular to periplasm, no gene assigned. MetaNetX MNXR103418.
- D-Ribose [extracellular space] <=> D-Ribose [periplasm]. Ribose transport via diffusion (extracellular to periplasm), no gene assigned. MetaNetX MNXR104036.
- Selenate [extracellular space] <=> Selenate [periplasm]. Selenate transport via diffusion (extracellular to periplasm), no gene assigned. Rhea 34887, 34888; MetaNetX MNXR104327.
- Shikimate [extracellular space] <=> Shikimate [periplasm]. Shikimate transport via diffusion (extracellular to periplasm), no gene assigned. MetaNetX MNXR104394.
- Selenite [extracellular space] <=> Selenite [periplasm]. Selenite transport via diffusion (extracellular to periplasm), no gene assigned. Rhea 34891, 34892; MetaNetX MNXR104325.
- Sulfite [extracellular space] <=> Sulfite [periplasm]. Sulfite transport via diffusion (extracellular to periplasm), no gene assigned. MetaNetX MNXR104460.
- Sulfate [extracellular space] <=> Sulfate [periplasm]. Sulfate transport via diffusion (extracellular to periplasm), no gene assigned. Rhea 34983, 34984; MetaNetX MNXR104469.
- Sucrose [extracellular space] <=> Sucrose [periplasm]. Sucrose transport transport via diffusion (extracellular to periplasm), no gene assigned. MetaNetX MNXR104641.
- Sucrose [periplasm] => Sucrose [cytosol]. Sucrose transport via permease, encoded by k141_23_206. MetaNetX MNXR104641.
- Tetrathionate [extracellular space] <=> Tetrathionate [periplasm]. Tetrathionate transport via diffusion extracellular to periplasm, no gene assigned. MetaNetX MNXR104796.
- L-Threonine [extracellular space] <=> L-Threonine [periplasm]. L-threonine transport via diffusion (extracellular to periplasm), no gene assigned. Rhea 35019, 35020; MetaNetX MNXR104852.
- Trehalose [extracellular space] <=> Trehalose [periplasm]. Trehalose transport via diffusion (extracellular to periplasm), no gene assigned. Rhea 17629, 17630; MetaNetX MNXR104933.
- Urate [extracellular space] <=> Urate [periplasm]. Uric acid transport, no gene assigned.
- Uracil [extracellular space] <=> Uracil [periplasm]. Uracil transport via diffusion (extracellular to periplasm), no gene assigned. Rhea 27318, 27319; MetaNetX MNXR105147.
- L-Valine [extracellular space] <=> L-Valine [periplasm]. L-valine transport via diffusion (extracellular to periplasm), no gene assigned. Rhea 29703, 29704; MetaNetX MNXR105190.
- D-Xylose [extracellular space] <=> D-Xylose [periplasm]. D-xylose transport via diffusion (extracellular to periplasm), no gene assigned. MetaNetX MNXR105270.